Peptidoglycan biosynthesis in Clostridiales bacterium VE202-14
Subsystem of 1232452.0 (lanl/friendlyNets), a genome-scale metabolic model of Clostridiales bacterium VE202-14. It holds 4 reactions and 2 genes.
The model file names no subsystems; reactions are grouped by the subsystem or pathway that their identifiers have in BiGG, VMH, KEGG or MetaCyc, so a group may be only a fragment of its pathway.

1. Undecaprenyl-diphospho-N-acetylmuramoyl-(N-acetylglucosamine)-L-alanyl-gamma-D-glutamyl-L-lysyl-D-alanyl-D-alanine:ammonia ligase (ADP-forming), EC 6.3.5.-
   Undecaprenyl-diphospho-N-acetylmuramoyl-(N-acetylglucosamine)-L-alanyl-gamma-D-glutamyl-L-lysyl-D-alanyl-D-alanine + ATP + NH3 -> Undecaprenyl-diphospho-N-acetylmuramoyl-(N-acetylglucosamine)-L-alanyl-D-isoglutaminyl-L-lysyl-D-alanyl-D-alanine + ADP + Phosphate + H+  (cytosol)
   Genes: MCX7951268.1

2. Undecaprenyl-diphosphate phosphohydrolase, EC 3.6.1.27
   Bactoprenyl diphosphate + H2O -> Phosphate + 2 H+ + Undecaprenylphosphate  (cytosol)
   Genes: MCX7950944.1

3. UDP-N-acetylmuramoyl-L-alanyl-gamma-D-glutamyl-meso-2,6-diaminopimeloyl-D-alanyl-D-alanine:undecaprenyl-phosphate phospho-N-acetylmuramoyl-pentapeptide-transferase, EC 2.7.8.13
   UDP-N-acetylmuramoyl-L-alanyl-D-glutamyl-6-carboxy-L-lysyl-D-alanyl- D-alanine + Undecaprenylphosphate -> UMP + Undecaprenyl-diphospho-N-acetylmuramoyl-L-alanyl-D-glutamyl-meso-2-6-diaminopimeloyl-D-alanyl-D-alanine  (cytosol)

4. UDP-N-acetyl-D-glucosamine:undecaprenyl-diphospho-N-acetylmuramoyl-L-alanyl-gamma-D-glutamyl-meso-2,6-diaminopimeloyl-D-alanyl-D-alanine 4-beta-N-acetylglucosaminlytransferase, EC 2.4.1.227
   Undecaprenyl-diphospho-N-acetylmuramoyl-L-alanyl-D-glutamyl-meso-2-6-diaminopimeloyl-D-alanyl-D-alanine + UDP-N-acetylglucosamine -> UDP + Undecaprenyl-diphospho-N-acetylmuramoyl--N-acetylglucosamine-L-ala-D-glu-meso-2-6-diaminopimeloyl-D-ala-D-ala  (cytosol)

Genes: MCX7951268.1, MCX7950944.1